Valine, leucine and isoleucine biosynthesis in Eubacterium sp. 3_1_31
Subsystem of 457402.0 (lanl/friendlyNets), a genome-scale metabolic model of Eubacterium sp. 3_1_31. It holds 10 reactions and 9 genes.
The model file names no subsystems; reactions are grouped by the subsystem or pathway that their identifiers have in BiGG, VMH, KEGG or MetaCyc, so a group may be only a fragment of its pathway.

1. acetyl-CoA:3-methyl-2-oxobutanoate C-acetyltransferase (thioester-hydrolysing, carboxymethyl-forming), EC 2.3.3.13, 4.1.3.12
   H2O + Acetyl-CoA + 3-Methyl-2-oxobutanoate → 2-Isopropylmalate + CoA + H+  (cytosol)
   Genes: WP_117454130.1

2. 2-Isopropylmalate hydro-lyase, EC 4.2.1.33
   2-Isopropylmalate ⇌ H2O + 2-Isopropylmaleate  (cytosol)
   Genes: (WP_117454128.1 and WP_117454129.1) or WP_117454128.1 or WP_117454129.1

3. 3-Isopropylmalate hydro-lyase, EC 4.2.1.33
   3-Isopropylmalate ⇌ 2-Isopropylmaleate + H2O  (cytosol)
   Genes: (WP_117454128.1 and WP_117454129.1) or WP_117454128.1 or WP_117454129.1

4. (R)-2,3-Dihydroxy-3-methylpentanoate:NADP+ oxidoreductase (isomerizing), EC 1.1.1.86
   2,3-Dihydroxy-3-methylvalerate + NADP ⇌ (R)-3-Hydroxy-3-methyl-2-oxopentanoate + NADPH + H+  (cytosol)
   Genes: WP_117452368.1

5. 3-Isopropylmalate:NAD+ oxidoreductase, EC 1.1.1.85
   NAD + 3-Isopropylmalate ⇌ 2-isopropyl-3-oxosuccinate + NADH + H+  (cytosol)
   Genes: WP_117454127.1

6. 2-Oxo-4-methyl-3-carboxypentanoate decarboxylation
   H+ + 2-isopropyl-3-oxosuccinate → CO2 + 4MOP  (cytosol)

7. (R)-2,3-Dihydroxy-3-methylpentanoate hydro-lyase, EC 4.2.1.9
   2,3-Dihydroxy-3-methylvalerate → H2O + 3MOP  (cytosol)
   Genes: WP_117454394.1 or WP_117452367.1

8. (2R,3S)-3-methylmalate:NAD+ oxidoreductase, EC 1.1.1.85
   NADH + CO2 + 2-Oxobutyrate ⇌ D-erythro-3-Methylmalate + NAD  (cytosol)
   Genes: WP_117454127.1

9. (R)-2,3-Dihydroxy-3-methylbutanoate:NADP+ oxidoreductase (isomerizing), EC 1.1.1.86
   NADP + 2,3-Dihydroxy-isovalerate ⇌ 2-Oxo-3-hydroxyisovalerate + NADPH + H+  (cytosol)
   Genes: WP_117452368.1

10. pyruvate:2-oxobutanoate acetaldehydetransferase (decarboxylating), EC 2.2.1.6
   Pyruvate + H+ + 2-Oxobutyrate → 2-Aceto-2-hydroxybutanoate + CO2  (cytosol)
   Genes: WP_117452369.1 or WP_117452370.1